Drug metabolism - cytochrome P450 in Lentilactobacillus buchneri ATCC 11577
Subsystem of Lactobacillus buchneri ATCC 11577 (Tjmoutinho/Lactobacillus), a genome-scale metabolic model of Lentilactobacillus buchneri ATCC 11577. It holds 3 reactions and 5 genes.
The model file names no subsystems; reactions are grouped by the subsystem or pathway that their identifiers have in BiGG, VMH, KEGG or MetaCyc, so a group may be only a fragment of its pathway.

1. 4-hydroxy-5-phenyltetrahydro-1,3-oxazin-2-one:NAD+ oxidoreductase, EC 1.1.1.1
   NAD + 4-Hydroxy-5-phenyltetrahydro-1,3-oxazin-2-one <-> NADH + H+ + 5-Phenyl-1,3-oxazinane-2,4-dione  (cytosol)
   Genes: 525318_._3_._peg_._1102 or 525318_._3_._peg_._1691 or 525318_._3_._peg_._2280 or 525318_._3_._peg_._2402 or 525318_._3_._peg_._439

2. alcophosphamide:NAD+ oxidoreductase, EC 1.1.1.1
   NADH + H+ + Aldophosphamide <-> NAD + Alcophosphamide  (cytosol)
   Genes: 525318_._3_._peg_._1102 or 525318_._3_._peg_._1691 or 525318_._3_._peg_._2280 or 525318_._3_._peg_._2402 or 525318_._3_._peg_._439

3. 2-phenyl-1,3-propanediol monocarbamate:NAD+ oxidoreductase, EC 1.1.1.1
   NAD + 2-Phenyl-1,3-propanediol monocarbamate <-> NADH + H+ + 3-Carbamoyl-2-phenylpropionaldehyde  (cytosol)
   Genes: 525318_._3_._peg_._1102 or 525318_._3_._peg_._1691 or 525318_._3_._peg_._2280 or 525318_._3_._peg_._2402 or 525318_._3_._peg_._439

Genes: 525318_._3_._peg_._1102, 525318_._3_._peg_._1691, 525318_._3_._peg_._2280, 525318_._3_._peg_._2402, 525318_._3_._peg_._439